Eicosanoid metabolism in Homo sapiens
Subsystem of HealthyGEM (ssbio/Alveolar-Macrophage), a genome-scale metabolic model of Homo sapiens. It holds 17 reactions and 25 genes.

1. Arachidonate: oxygen 12-oxidoreductase, EC 1.13.11.-
   arachidonate + O2 => 12(R)-HPETE  (cytosol)
   Genes: ALOX12B

2. (13E)-(15S)-11alpha,15-dihydroxy-9-oxoprost-13-enoate:NADP+ 15-oxidoreductase
   (13E)-11alpha-hydroxy-9,15-dioxoprost-13-enoate + H+ + NADPH <=> NADP+ + prostaglandin E1  (cytosol)
   Genes: DHRS4 or CBR1 or CBR3

3. (7E,9E,11Z,14Z)-(5S,6S)-5,6-Epoxyicosa-7,9,11,14-tetraenoate:glutathione leukotriene-transferase (epoxide-ring-opening), EC 4.4.1.20
   GSH + leukotriene A4 => leukotriene C4  (endoplasmic reticulum)
   Genes: LTC4S

4. leukotriene-C4 hydrolase, EC 2.3.2.2
   H2O + leukotriene C4 <=> glutamate + LTD4  (endoplasmic reticulum)
   Genes: GGT5 or GGTLC2 or GGTLC1

5. MAR08554, EC 1.14.14.1
   arachidonate + H+ + NADPH + O2 => 12-hydroxy-arachidonate + H2O + NADP+  (endoplasmic reticulum)
   Genes: CYP2F1

6. MAR08555, EC 1.14.14.1
   arachidonate + H+ + NADPH + O2 => 18-hydroxy-arachidonate + H2O + NADP+  (endoplasmic reticulum)
   Genes: CYP4F8

7. MAR08556, EC 1.14.14.1
   arachidonate + H+ + NADPH + O2 => 10-HETE + H2O + NADP+  (endoplasmic reticulum)
   Genes: CYP4F12

8. MAR08557, EC 1.14.99.1
   arachidonate + H+ + NADPH + 2 O2 => H2O + NADP+ + prostaglandin H2  (cytosol)
   Genes: PTGS2 or PTGS1

9. MAR08558, EC 1.14.99.1
   arachidonate + H+ + NADPH + 2 O2 => H2O + NADP+ + prostaglandin H2  (endoplasmic reticulum)
   Genes: PTGS2 or PTGS1

10. (5Z,13E)-(15S)-9alpha,11alpha-epidioxy-15-hydroxyprosta-5,13- dienoate D-isomerase, EC 5.3.99.2
   prostaglandin D2 <=> prostaglandin H2  (endoplasmic reticulum)
   Genes: PTGDS or HPGDS

11. (5Z,13E)-(15S)-9alpha,11alpha-epidioxy-15-hydroxyprosta-5,13- dienoate E-isomerase, EC 5.3.99.3
   prostaglandin E2 <=> prostaglandin H2  (endoplasmic reticulum)
   Genes: PTGES3 or PTGES2 or PTGES

12. Long-Chain-Fatty-Acid- Coenzyme A Ligase, EC 6.2.1.3
   6,7-dihydro-5-oxo-12-epi-LTB4 + ATP + CoA => 5-oxo-12(R)-hydroxy-eicosa-(8E,10E,14Z)-trienoyl-CoA + AMP + PPi  (mitochondria)
   Genes: ACSL4 or ACSL3 or ACSL1 or ACSL6 or ACSL5
   Evidence: PMID 9784915

13. Long-Chain-Fatty-Acid- Coenzyme A Ligase, EC 6.2.1.3
   6,7-dihydro-5-oxo-12-epi-LTB4 + ATP + CoA => 5-oxo-12(R)-hydroxy-eicosa-(8E,10E,14Z)-trienoyl-CoA + AMP + PPi  (endoplasmic reticulum)
   Genes: ACSL4 or ACSL3 or SLC27A2 or ACSL1 or ACSL6 or ACSL5
   Evidence: PMID 9784915

14. Long-Chain-Fatty-Acid- Coenzyme A Ligase, EC 6.2.1.3
   6,7-dihydro-5-oxo-12-epi-LTB4 + ATP + CoA => 5-oxo-12(R)-hydroxy-eicosa-(8E,10E,14Z)-trienoyl-CoA + AMP + PPi  (peroxisome)
   Genes: ACSL4 or ACSL3 or SLC27A2 or ACSL1 or ACSL6 or ACSL5
   Evidence: PMID 9784915

15. Long-Chain-Fatty-Acid- Coenzyme A Ligase, EC 6.2.1.3
   10,11-dihydro-12-epi-LTB4 + ATP + CoA => 10,11-dihydro-LTB4-CoA + AMP + PPi  (mitochondria)
   Genes: ACSL4 or ACSL3 or ACSL1 or ACSL6 or ACSL5
   Evidence: PMID 9784915

16. Long-Chain-Fatty-Acid- Coenzyme A Ligase, EC 6.2.1.3
   10,11-dihydro-12-epi-LTB4 + ATP + CoA => 10,11-dihydro-LTB4-CoA + AMP + PPi  (peroxisome)
   Genes: ACSL4 or ACSL3 or SLC27A2 or ACSL1 or ACSL6 or ACSL5
   Evidence: PMID 9784915

17. Formation of 15-Keto-Prostaglandin F2A, EC 1.1.1.141, 1.1.1.196
   NAD+ + prostaglandin F2alpha <=> H+ + NADH + 15-Keto-Prostaglandin F2A  (cytosol)
   Genes: HPGD
   Evidence: PMID 21962087

Genes: ALOX12B, DHRS4, CBR1, CBR3, GGT5, GGTLC2, GGTLC1, LTC4S, CYP2F1, CYP4F8, CYP4F12, PTGS2, PTGS1, PTGDS, HPGDS, PTGES3, PTGES2, PTGES, ACSL4, ACSL3, ACSL1, ACSL6, ACSL5, SLC27A2, HPGD